Pathway: Lipoic acid metabolism - Rickettsia endosymbiont of Culicoides impunctatus
KEGG pathway rem00785
Organism: Rickettsia endosymbiont of Culicoides impunctatus (Prokaryotes > Bacteria > Alphaproteobacteria > Rickettsia)
The steps and any description are KEGG's general ones. This genome's genes are matched to them by orthology.
Only part of this genome's gene assignments is listed here.
Class: Metabolism > Metabolism of cofactors and vitamins

Lipoic acid biosynthesis, plants and bacteria, octanoyl-ACP => dihydrolipoyl-E2/H (module M00881, complete in this genome):
1) Octanoyl-[acp] => [Lipoyl-carrier protein E2]-N6-octanoyl-L-lysine. Octanoyl-[acp] + Lipoyl-carrier protein E2 <=> [Lipoyl-carrier protein E2]-N6-octanoyl-L-lysine + Acyl-carrier protein (R12427, EC 2.3.1.181). Catalysed by lipoyl(octanoyl) transferase: lipB (LF885_04395).
2) [Lipoyl-carrier protein E2]-N6-octanoyl-L-lysine => Enzyme N6-(dihydrolipoyl)lysine. [Lipoyl-carrier protein E2]-N6-octanoyl-L-lysine + [Fe-S] cluster scaffold protein carrying a [4Fe-4S]2+ cluster + 2 S-Adenosyl-L-methionine + 2 Reduced [2Fe-2S] ferredoxin + 8 H+ <=> Enzyme N6-(dihydrolipoyl)lysine + [Fe-S] cluster scaffold protein + 2 Hydrogen sulfide + 4 Fe2+ + 2 L-Methionine + 2 5'-Deoxyadenosine + 2 Oxidized [2Fe-2S] ferredoxin (R12423, EC 2.8.1.8). Catalysed by lipoyl synthase: lipA (LF885_02960).
3) From the substrate of step 1: Octanoyl-[acp] => [Glycine cleavage system H]-N6-octanoyl-L-lysine. Octanoyl-[acp] + Glycine cleavage system H <=> [Glycine cleavage system H]-N6-octanoyl-L-lysine + Acyl-carrier protein (R12428, EC 2.3.1.181). Catalysed by lipoyl(octanoyl) transferase: lipB.
4) [Glycine cleavage system H]-N6-octanoyl-L-lysine => Dihydrolipoylprotein. [Glycine cleavage system H]-N6-octanoyl-L-lysine + [Fe-S] cluster scaffold protein carrying a [4Fe-4S]2+ cluster + 2 S-Adenosyl-L-methionine + 2 Reduced [2Fe-2S] ferredoxin + 8 H+ <=> Dihydrolipoylprotein + [Fe-S] cluster scaffold protein + 2 Hydrogen sulfide + 4 Fe2+ + 2 L-Methionine + 2 5'-Deoxyadenosine + 2 Oxidized [2Fe-2S] ferredoxin (R12424, EC 2.8.1.8). Catalysed by lipoyl synthase: lipA.

Further reactions:
  Pyruvate + Thiamin diphosphate => 2-(alpha-Hydroxyethyl)thiamine diphosphate. Pyruvate + Thiamin diphosphate <=> 2-(alpha-Hydroxyethyl)thiamine diphosphate + CO2 (R00014, EC 1.2.4.1). Catalysed by pyruvate dehydrogenase E1 component subunit alpha: pdhA (LF885_00090).
  2-(alpha-Hydroxyethyl)thiamine diphosphate + Enzyme N6-(lipoyl)lysine <=> [Dihydrolipoyllysine-residue acetyltransferase] S-acetyldihydrolipoyllysine + Thiamin diphosphate (R03270, EC 1.2.4.1). Catalysed by pyruvate dehydrogenase E1 component subunit alpha: pdhA.
  [Dihydrolipoyllysine-residue acetyltransferase] S-acetyldihydrolipoyllysine => Acetyl-CoA + Enzyme N6-(dihydrolipoyl)lysine. Acetyl-CoA + Enzyme N6-(dihydrolipoyl)lysine <=> CoA + [Dihydrolipoyllysine-residue acetyltransferase] S-acetyldihydrolipoyllysine (R02569, EC 2.3.1.12). Catalysed by pyruvate dehydrogenase E2 component (dihydrolipoyllysine-residue acetyltransferase): LF885_03715.
  Enzyme N6-(dihydrolipoyl)lysine <=> Enzyme N6-(lipoyl)lysine. Enzyme N6-(dihydrolipoyl)lysine + NAD+ <=> Enzyme N6-(lipoyl)lysine + NADH + H+ (R07618, EC 1.8.1.4). Catalysed by dihydrolipoyl dehydrogenase: lpdA (LF885_00695), lpdA (LF885_04450).
  Dihydrolipoylprotein <=> Lipoylprotein. Dihydrolipoylprotein + NAD+ <=> Lipoylprotein + NADH + H+ (R03815, EC 1.8.1.4). Catalysed by dihydrolipoyl dehydrogenase: lpdA.
  [Dihydrolipoyllysine-residue succinyltransferase] S-glutaryldihydrolipoyllysine => Enzyme N6-(dihydrolipoyl)lysine + Glutaryl-CoA. Glutaryl-CoA + Enzyme N6-(dihydrolipoyl)lysine <=> CoA + [Dihydrolipoyllysine-residue succinyltransferase] S-glutaryldihydrolipoyllysine (R02571, EC 2.3.1.61). Catalysed by 2-oxoglutarate dehydrogenase E2 component (dihydrolipoamide succinyltransferase): odhB (LF885_03390).
  [Dihydrolipoyllysine-residue succinyltransferase] S-succinyldihydrolipoyllysine => Succinyl-CoA + Enzyme N6-(dihydrolipoyl)lysine. Succinyl-CoA + Enzyme N6-(dihydrolipoyl)lysine <=> CoA + [Dihydrolipoyllysine-residue succinyltransferase] S-succinyldihydrolipoyllysine (R02570, EC 2.3.1.61). Catalysed by 2-oxoglutarate dehydrogenase E2 component (dihydrolipoamide succinyltransferase): odhB.

Modules complete in this genome:
  Lipoic acid biosynthesis, plants and bacteria, octanoyl-ACP => dihydrolipoyl-E2/H (M00881)
